A KEGG organism pathway
Organism: Enterobacteriaceae bacterium FGI 57 (Prokaryotes > Bacteria > Enterobacteria > unclassified Enterobacteriaceae)
Derived from the reference map by orthology, which does not show that the pathway is active here.

[Reaction sequence 1]
(1) Chorismate <=> Isochorismate (R01717, EC 5.4.4.2). Catalysed by isochorismate synthase: D782_3244; menaquinone-specific isochorismate synthase: D782_1399.
(2) Isochorismate => 2-Succinyl-5-enolpyruvyl-6-hydroxy-3-cyclohexene-1-carboxylate. Isochorismate + 2-Oxoglutarate <=> 2-Succinyl-5-enolpyruvyl-6-hydroxy-3-cyclohexene-1-carboxylate + CO2 (R08165, EC 2.2.1.9). Catalysed by 2-succinyl-5-enolpyruvyl-6-hydroxy-3-cyclohexene-1-carboxylate synthase: D782_1400.
(3) 2-Succinyl-5-enolpyruvyl-6-hydroxy-3-cyclohexene-1-carboxylate => (1R,6R)-6-Hydroxy-2-succinylcyclohexa-2,4-diene-1-carboxylate. 2-Succinyl-5-enolpyruvyl-6-hydroxy-3-cyclohexene-1-carboxylate <=> (1R,6R)-6-Hydroxy-2-succinylcyclohexa-2,4-diene-1-carboxylate + Pyruvate (R08166, EC 4.2.99.20). Catalysed by 2-succinyl-6-hydroxy-2,4-cyclohexadiene-1-carboxylate synthase: D782_1401.
(4) (1R,6R)-6-Hydroxy-2-succinylcyclohexa-2,4-diene-1-carboxylate => 2-Succinylbenzoate. 2-Succinylbenzoate + H2O <=> (1R,6R)-6-Hydroxy-2-succinylcyclohexa-2,4-diene-1-carboxylate (R04031, EC 4.2.1.113). Catalysed by o-succinylbenzoate synthase: D782_1403.
(5) 2-Succinylbenzoate => 2-Succinylbenzoyl-CoA. ATP + 2-Succinylbenzoate + CoA <=> AMP + Diphosphate + 2-Succinylbenzoyl-CoA (R04030, EC 6.2.1.26). Catalysed by o-succinylbenzoate---CoA ligase: D782_1404.
(6) 2-Succinylbenzoyl-CoA <=> 1,4-Dihydroxy-2-naphthoyl-CoA. 2-Succinylbenzoyl-CoA <=> 1,4-Dihydroxy-2-naphthoyl-CoA + H2O (R07263, EC 4.1.3.36). Catalysed by naphthoate synthase: D782_1402.
(7) 1,4-Dihydroxy-2-naphthoyl-CoA => 1,4-Dihydroxy-2-naphthoate. 1,4-Dihydroxy-2-naphthoyl-CoA + H2O <=> 1,4-Dihydroxy-2-naphthoate + CoA (R07262, EC 3.1.2.28). Catalysed by 1,4-dihydroxy-2-naphthoyl-CoA hydrolase: D782_1960.
(8) 1,4-Dihydroxy-2-naphthoate + all-trans-Polyprenyl diphosphate => Demethylmenaquinol. all-trans-Polyprenyl diphosphate + 1,4-Dihydroxy-2-naphthoate <=> Demethylmenaquinol + Diphosphate + CO2 (R10757, EC 2.5.1.74). Catalysed by 1,4-dihydroxy-2-naphthoate polyprenyltransferase: D782_4430.
(9) Demethylmenaquinol => Menaquinol. Demethylmenaquinol + S-Adenosyl-L-methionine <=> Menaquinol + S-Adenosyl-L-homocysteine (R09736, EC 2.1.1.163). Catalysed by demethylmenaquinone methyltransferase / 2-methoxy-6-polyprenyl-1,4-benzoquinol methylase: D782_4320.

[Reaction sequence 2]
(1) Chorismate <=> 4-Hydroxybenzoate. 4-Hydroxybenzoate + Pyruvate <=> Chorismate (R01302, EC 4.1.3.40). Catalysed by chorismate lyase: D782_4226.
(2) 4-Hydroxybenzoate + all-trans-Polyprenyl diphosphate => 4-Hydroxy-3-polyprenylbenzoate. all-trans-Polyprenyl diphosphate + 4-Hydroxybenzoate <=> 4-Hydroxy-3-polyprenylbenzoate + Diphosphate (R05000, EC 2.5.1.39). Catalysed by 4-hydroxybenzoate polyprenyltransferase: D782_4225.
(3) 4-Hydroxy-3-polyprenylbenzoate => 2-Polyprenylphenol. 2-Polyprenylphenol + CO2 <=> 4-Hydroxy-3-polyprenylbenzoate (R04985, EC 4.1.1.98). Catalysed by 4-hydroxy-3-polyprenylbenzoate decarboxylase: D782_4312; flavin prenyltransferase: D782_0826, D782_0957, D782_1360.
(4) 2-Polyprenylphenol => 2-Polyprenyl-6-hydroxyphenol. 2-Polyprenylphenol + NADPH + H+ + Oxygen <=> 2-Polyprenyl-6-hydroxyphenol + NADP+ + H2O (R08768, EC 1.14.13.240). Catalysed by 2-polyprenylphenol 6-hydroxylase: D782_0805.
(5) 2-Polyprenyl-6-hydroxyphenol => 2-Polyprenyl-6-methoxyphenol. 2-Polyprenyl-6-hydroxyphenol + S-Adenosyl-L-methionine <=> 2-Polyprenyl-6-methoxyphenol + S-Adenosyl-L-homocysteine (R08769, EC 2.1.1.222). Catalysed by 2-polyprenyl-6-hydroxyphenyl methylase / 3-demethylubiquinone-9 3-methyltransferase: D782_1417.
(6) 2-Polyprenyl-6-methoxyphenol => 2-Methoxy-6-all-trans-polyprenyl-1,4-benzoquinol. 2-Polyprenyl-6-methoxyphenol + Oxygen <=> 2-Methoxy-6-all-trans-polyprenyl-1,4-benzoquinol + H2O (R12658, EC 1.14.13.-). Catalysed by 2-octaprenyl-6-methoxyphenol hydroxylase: D782_0804.
(7) 2-Methoxy-6-all-trans-polyprenyl-1,4-benzoquinol => 5-Methoxy-2-methyl-3-(all-trans-polyprenyl)benzene-1,4-diol. S-Adenosyl-L-methionine + 2-Methoxy-6-all-trans-polyprenyl-1,4-benzoquinol <=> S-Adenosyl-L-homocysteine + 5-Methoxy-2-methyl-3-(all-trans-polyprenyl)benzene-1,4-diol (R09737, EC 2.1.1.201). Catalysed by demethylmenaquinone methyltransferase / 2-methoxy-6-polyprenyl-1,4-benzoquinol methylase: D782_4320.
(8) 5-Methoxy-2-methyl-3-(all-trans-polyprenyl)benzene-1,4-diol => 3-Demethylubiquinol. 5-Methoxy-2-methyl-3-(all-trans-polyprenyl)benzene-1,4-diol + Reduced acceptor + Oxygen <=> 3-Demethylubiquinol + Acceptor + H2O (R12067, EC 1.14.99.60). Catalysed by 3-demethoxyubiquinol 3-hydroxylase: D782_3185.
(9) 3-Demethylubiquinol => Ubiquinol. S-Adenosyl-L-methionine + 3-Demethylubiquinol <=> S-Adenosyl-L-homocysteine + Ubiquinol (R12657, EC 2.1.1.64). Catalysed by 2-polyprenyl-6-hydroxyphenyl methylase / 3-demethylubiquinone-9 3-methyltransferase: D782_1417.

[Reaction sequence 3]
(1) Chorismate <=> 4-Hydroxybenzoate. Reaction R01302 (D782_4226), as in step 1 of reaction sequence 2.
(2) 4-Hydroxybenzoate + all-trans-Polyprenyl diphosphate => 4-Hydroxy-3-polyprenylbenzoate. Reaction R05000 (D782_4225), as in step 2 of reaction sequence 2.
(3) 4-Hydroxy-3-polyprenylbenzoate => 2-Polyprenylphenol. Reaction R04985 (D782_4312, D782_0826, D782_0957, D782_1360), as in step 3 of reaction sequence 2.
(4) 2-Polyprenylphenol => 2-Polyprenyl-6-hydroxyphenol. 2-Polyprenylphenol + Prephenate + Acceptor <=> 2-Polyprenyl-6-hydroxyphenol + Phenylpyruvate + CO2 + Reduced acceptor (R13439, EC 1.97.1.15). Catalysed by 2-(all-trans-polyprenyl)phenol 6-hydroxylase (prephenate) UbiU: D782_0552; 2-(all-trans-polyprenyl)phenol 6-hydroxylase (prephenate) UbiV: D782_0551.
(5) 2-Polyprenyl-6-hydroxyphenol => 2-Polyprenyl-6-methoxyphenol. Reaction R08769 (D782_1417), as in step 5 of reaction sequence 2.
(6) 2-Polyprenyl-6-methoxyphenol => 2-Methoxy-6-all-trans-polyprenyl-1,4-benzoquinol. 2-Polyprenyl-6-methoxyphenol + Prephenate + Acceptor <=> 2-Methoxy-6-all-trans-polyprenyl-1,4-benzoquinol + Phenylpyruvate + CO2 + Reduced acceptor (R13440, EC 1.97.1.15). Catalysed by 2-(all-trans-polyprenyl)phenol 6-hydroxylase (prephenate) UbiU: D782_0552; 2-(all-trans-polyprenyl)phenol 6-hydroxylase (prephenate) UbiV: D782_0551.
(7) 2-Methoxy-6-all-trans-polyprenyl-1,4-benzoquinol => 5-Methoxy-2-methyl-3-(all-trans-polyprenyl)benzene-1,4-diol. Reaction R09737 (D782_4320), as in step 7 of reaction sequence 2.
(8) 5-Methoxy-2-methyl-3-(all-trans-polyprenyl)benzene-1,4-diol => 3-Demethylubiquinol. 5-Methoxy-2-methyl-3-(all-trans-polyprenyl)benzene-1,4-diol + Prephenate + Acceptor <=> 3-Demethylubiquinol + Phenylpyruvate + CO2 + Reduced acceptor (R13441, EC 1.97.1.15). Catalysed by 2-(all-trans-polyprenyl)phenol 6-hydroxylase (prephenate) UbiU: D782_0552; 2-(all-trans-polyprenyl)phenol 6-hydroxylase (prephenate) UbiV: D782_0551.
(9) 3-Demethylubiquinol => Ubiquinol. Reaction R12657 (D782_1417), as in step 9 of reaction sequence 2.

[Further reactions]
- Phylloquinone => Phylloquinol. Phylloquinone + NADH + H+ <=> Phylloquinol + NAD+ (R03816, EC 1.6.5.2). Catalysed by NAD(P)H dehydrogenase (quinone): D782_2736; NAD(P)H dehydrogenase (quinone): D782_4055.
- Links 2-Polyprenyl-3-methyl-6-methoxy-1,4-benzoquinone and 2-Polyprenyl-3-methyl-5-hydroxy-6-methoxy-1,4-benzoquinone. 2-Polyprenyl-3-methyl-6-methoxy-1,4-benzoquinone + Reduced acceptor + Oxygen <=> 2-Polyprenyl-3-methyl-5-hydroxy-6-methoxy-1,4-benzoquinone + Acceptor + H2O (R08775, EC 1.14.13.-). Catalysed by 3-demethoxyubiquinol 3-hydroxylase: D782_3185.
- Menaquinone => Menaquinol. Menaquinone + H+ + NADH <=> Menaquinol + NAD+ (R02964, EC 1.6.5.2). Catalysed by NAD(P)H dehydrogenase (quinone): D782_2736; NAD(P)H dehydrogenase (quinone): D782_4055.
- 2-Polyprenyl-6-methoxyphenol + Oxygen <=> 2-Polyprenyl-6-methoxy-1,4-benzoquinone + H2O (R08773, EC 1.14.13.-). Catalysed by 2-octaprenyl-6-methoxyphenol hydroxylase: D782_0804.
- 2-Polyprenyl-6-methoxy-1,4-benzoquinone + S-Adenosyl-L-methionine <=> 2-Polyprenyl-3-methyl-6-methoxy-1,4-benzoquinone + S-Adenosyl-L-homocysteine (R08774). Catalysed by demethylmenaquinone methyltransferase / 2-methoxy-6-polyprenyl-1,4-benzoquinol methylase: D782_4320.

[Other genes on the map]
- D782_0553: putative lipid carrier protein [K24843]

This pathway is Ubiquinone and other terpenoid-quinone biosynthesis - Enterobacteriaceae bacterium FGI 57.
KEGG pathway ebf00130
Class: Metabolism > Metabolism of cofactors and vitamins

[Modules complete in this genome]
- Menaquinone biosynthesis, chorismate (+ polyprenyl-PP) => menaquinol (M00116)
- Ubiquinone biosynthesis, prokaryotes, chorismate (+ polyprenyl-PP) => ubiquinol (M00117)
- Ubiquinone biosynthesis, O2-independent, prokaryotes, chorismate (+ polyprenyl-PP) => ubiquinol (M00989)
